Inorganic Ion Transport and Metabolism in Yoonia vestfoldensis
Subsystem of Yoonia_vestfoldensis (zimmermann-kogadeeva-group/Practical_Metabolic_modelling), a genome-scale metabolic model of Yoonia vestfoldensis. It holds 43 reactions and 41 genes.
The model file names no subsystems; reactions are grouped by the subsystem or pathway that their identifiers have in BiGG, VMH, KEGG or MetaCyc, so a group may be only a fragment of its pathway.

- Arsenate + 2 Reduced glutathione + 2 H+ => Arsenite + Oxidized glutathione + H2O in the cytosol. Arsenate reductase (EC 1.20.4.1), encoded by 314232_SAMN02436109_GCA_000152785_01332. MetaNetX MNXR96113.
- Calcium [cytosol] + Sodium [periplasm] <=> Calcium [periplasm] + Sodium [cytosol]. Calcium / sodium antiporter (1:1), encoded by 314232_SAMN02436109_GCA_000152785_01096. Rhea 29255, 29256; MetaNetX MNXR96460.
- ATP [cytosol] + Copper [cytosol] + H2O [cytosol] => ADP [cytosol] + Copper [periplasm] + H+ [cytosol] + Phosphate [cytosol]. Copper (Cu+2) ABC transporter (periplasm) (EC 3.6.3.4), encoded by 314232_SAMN02436109_GCA_000152785_01692. Rhea 10376, 10377; MetaNetX MNXR96950.
- Hydrogen cyanide + Thiosulfate => H+ + Sulfite + Thiocyanate in the periplasm. Cyanide sulfurtransferase (periplasmic) (EC 2.8.1.1), encoded by 314232_SAMN02436109_GCA_000152785_00896. Rhea 16881, 16882; KEGG R01931; MetaNetX MNXR138187.
- Reduced FMN + Isethionic acid + O2 => FMN C17H19N4O9P + Glycolaldehyde + H2O + H+ + Sulfite in the cytosol. FMNH2-dependent monooxygenase (EC 1.14.14.5), encoded by 314232_SAMN02436109_GCA_000152785_01351. Rhea 29715, 29716; MetaNetX MNXR99485.
- Reduced FMN + Methanesulfonate + O2 => Formaldehyde + FMN C17H19N4O9P + H2O + H+ + Sulfite in the cytosol. FMNH2-dependent monooxygenase (methanesulfonate) (EC 1.14.14.34, 1.14.14.5), encoded by 314232_SAMN02436109_GCA_000152785_01351. Rhea 29307, 29308; KEGG R10206; MetaNetX MNXR99487.
- Ethanesulfonate + Reduced FMN + O2 => Acetaldehyde + FMN C17H19N4O9P + H2O + H+ + Sulfite in the cytosol. FMNH2-dependent monooxygenase (ethanesulfonate), encoded by 314232_SAMN02436109_GCA_000152785_01351. Rhea 29727, 29728; MetaNetX MNXR99489.
- Butanesulfonate + Reduced FMN + O2 => Butanal + FMN C17H19N4O9P + H2O + H+ + Sulfite in the cytosol. FMNH2-dependent monooxygenase (butanesulfonate) (EC 1.14.14.5), encoded by 314232_SAMN02436109_GCA_000152785_01351. MetaNetX MNXR99491.
- Reduced FMN + O2 + Sulfoacetate => FMN C17H19N4O9P + Glyoxylate + H2O + H+ + Sulfite in the cytosol. FMNH2-dependent monooxygenase (sulfoacetate), encoded by 314232_SAMN02436109_GCA_000152785_01351. Rhea 29311, 29312; MetaNetX MNXR99495.
- ATP [cytosol] + Fe(III)dicitrate [periplasm] + H2O [cytosol] => ADP [cytosol] + 2 Citrate [cytosol] + Iron (Fe3+) [cytosol] + H+ [cytosol] + Phosphate [cytosol]. Iron transport from ferric-dicitrate via ABC system (periplasm), no gene assigned. MetaNetX MNXR99508.
- ATP [cytosol] + Iron (Fe3+) [periplasm] + H2O [cytosol] => ADP [cytosol] + Iron (Fe3+) [cytosol] + H+ [cytosol] + Phosphate [cytosol]. Iron (III) transport via ABC system (periplasm to cytoplasm) (EC 3.6.3.30), encoded by 314232_SAMN02436109_GCA_000152785_01183 or (314232_SAMN02436109_GCA_000152785_00442 and 314232_SAMN02436109_GCA_000152785_01049 and 314232_SAMN02436109_GCA_000152785_01183). Rhea 12332, 12333; MetaNetX MNXR99525.
- ATP [cytosol] + Fe-enterobactin [periplasm] + H2O [cytosol] => ADP [cytosol] + Fe-enterobactin [cytosol] + H+ [cytosol] + Phosphate [cytosol]. Fe-enterobactin transport via ABC system (periplasm) (EC 3.6.3.34), no gene assigned. MetaNetX MNXR99546.
- 2 Fe-enterobactin + NADPH => 2 Enterochelin + 2 Fe2+ + H+ + NADP+ in the cytosol. Fe-enterobactin reduction via nadph, no gene assigned.
- Fe2+ [cytosol] + H+ [periplasm] => Fe2+ [periplasm] + H+ [cytosol]. Iron (Fe+2) transport out via proton antiport (periplasm), encoded by 314232_SAMN02436109_GCA_000152785_02912. Rhea 29439, 29440; MetaNetX MNXR99506.
- ATP [cytosol] + Fe2+ [periplasm] + H2O [cytosol] => ADP [cytosol] + Fe2+ [cytosol] + H+ [cytosol] + Phosphate [cytosol]. Iron (II) transport via ABC system (periplasm), encoded by 314232_SAMN02436109_GCA_000152785_01165. MetaNetX MNXR99504.
- 4 Fe2+ + 4 H+ + O2 => 4 Iron (Fe3+) + 2 H2O in the cytosol. Ferroxidase (EC 1.16.3.1), encoded by 314232_SAMN02436109_GCA_000152785_01231. Rhea 11148, 11149; KEGG R00078; MetaNetX MNXR99561.
- Enterochelin [periplasm] + H+ [periplasm] => Enterochelin [extracellular space] + H+ [cytosol]. Enterochelin transport (secretion periplasm), encoded by 314232_SAMN02436109_GCA_000152785_02999. MetaNetX MNXR99548.
- Hydrogen sulfide + 2 O2 => 2 H+ + Sulfate in the cytosol. Hydrogen sulfide oxidation, spontaneous (no gene). MetaNetX MNXR100493.
- H+ [periplasm] + Mercury charged 2 [cytosol] => H+ [cytosol] + Mercury charged 2 [periplasm]. Mercury (Hg+2) transport out via proton antiport (periplasm), encoded by 314232_SAMN02436109_GCA_000152785_02912. MetaNetX MNXR100624.
- Magnesium [periplasm] => Magnesium [cytosol]. Magnesium (+2) transport in via diffusion, encoded by 314232_SAMN02436109_GCA_000152785_00306. Rhea 29827, 29828; MetaNetX MNXR101507.
- H+ [periplasm] + Manganese [cytosol] => H+ [cytosol] + Manganese [periplasm]. Manganese (Mn+2) transport out via proton antiport (periplasm), encoded by 314232_SAMN02436109_GCA_000152785_02912. MetaNetX MNXR101669.
- ATP [cytosol] + H2O [cytosol] + Molybdate [periplasm] => ADP [cytosol] + H+ [cytosol] + Molybdate [cytosol] + Phosphate [cytosol]. Molybdate transport via ABC system (periplasm) (EC 3.6.3.29), encoded by 314232_SAMN02436109_GCA_000152785_00192 or 314232_SAMN02436109_GCA_000152785_02826 or (314232_SAMN02436109_GCA_000152785_00193 and 314232_SAMN02436109_GCA_000152785_00194) or (314232_SAMN02436109_GCA_000152785_00192 and 314232_SAMN02436109_GCA_000152785_00193 and 314232_SAMN02436109_GCA_000152785_00194). Rhea 22020, 22021; MetaNetX MNXR101689.
- H+ [periplasm] + Sodium [cytosol] => H+ [cytosol] + Sodium [periplasm]. Sodium transport out via proton antiport (cytoplasm to periplasm), encoded by 314232_SAMN02436109_GCA_000152785_02670. Rhea 29419, 29420; MetaNetX MNXR101803.
- Ammonium [periplasm] <=> Ammonium [cytosol]. Ammonia reversible transport (periplasm), spontaneous (no gene). Rhea 28747, 28748; MetaNetX MNXR101950.
- O2 [periplasm] <=> O2 [cytosol]. O2 transport via diffusion (periplasm), spontaneous (no gene). MetaNetX MNXR102090.
- ATP [cytosol] + H2O [cytosol] + Phosphate [periplasm] => ADP [cytosol] + H+ [cytosol] + 2 Phosphate [cytosol]. Phosphate transport via ABC system (uptake, periplasm) (EC 3.6.3.27), encoded by 314232_SAMN02436109_GCA_000152785_01904. Rhea 24440, 24441; MetaNetX MNXR102870.
- ATP [cytosol] + H2O [cytosol] + Salmochelin-S4-Fe-III [periplasm] => ADP [cytosol] + H+ [cytosol] + Phosphate [cytosol] + Salmochelin-S4-Fe-III [cytosol]. Salmochelin S4 Fe III transport via ABC system periplasm, no gene assigned. MetaNetX MNXR104256.
- FADH2 + 2 Salmochelin-S4-Fe-III => FAD + 2 Fe2+ + 4 H+ + 2 Salmochelin-S4 in the cytosol. Salmochelin S4 Fe III reduction Fe III unloading, no gene assigned. MetaNetX MNXR104253.
- H+ [periplasm] + Salmochelin-S4 [periplasm] => H+ [cytosol] + Salmochelin-S4 [extracellular space]. Salmochelin S4 transport secretion periplasm, no gene assigned. MetaNetX MNXR104261.
- H+ [periplasm] + Sulfate [periplasm] => H+ [cytosol] + Sulfate [cytosol]. Sulfate transport in via proton symport (periplasm to cytoplasm), encoded by 314232_SAMN02436109_GCA_000152785_01357. Rhea 28574, 28575; MetaNetX MNXR104466.
- ATP [cytosol] + H2O [cytosol] + Sulfate [periplasm] => ADP [cytosol] + H+ [cytosol] + Phosphate [cytosol] + Sulfate [cytosol]. Sulfate transport via ABC system (periplasm) (EC 3.6.3.25), encoded by 314232_SAMN02436109_GCA_000152785_02416 or 314232_SAMN02436109_GCA_000152785_02826 or (314232_SAMN02436109_GCA_000152785_00193 and 314232_SAMN02436109_GCA_000152785_00194) or (314232_SAMN02436109_GCA_000152785_00192 and 314232_SAMN02436109_GCA_000152785_00193 and 314232_SAMN02436109_GCA_000152785_00194). Rhea 10192, 10193; MetaNetX MNXR104655.
- ATP [cytosol] + H2O [cytosol] + Thiosulfate [periplasm] => ADP [cytosol] + H+ [cytosol] + Phosphate [cytosol] + Thiosulfate [cytosol]. Thiosulfate transport via ABC system (periplasm) (EC 3.6.3.25), encoded by 314232_SAMN02436109_GCA_000152785_02416 or 314232_SAMN02436109_GCA_000152785_02826. Rhea 29871, 29872; MetaNetX MNXR104964.
- Cadmium [cytosol] + H+ [periplasm] => Cadmium [periplasm] + H+ [cytosol]. Cadmium (Cd+2) transport out via proton antiport (periplasm), encoded by 314232_SAMN02436109_GCA_000152785_02912. Rhea 28739, 28740; MetaNetX MNXR96497.
- Cadmium [periplasm] => Cadmium [cytosol]. Cadmium (+2) transport in via permease (no H+), no gene assigned. Rhea 28707, 28708; MetaNetX MNXR96499.
- ATP [cytosol] + Co2+ [cytosol] + H2O [cytosol] => ADP [cytosol] + Co2+ [periplasm] + H+ [cytosol] + Phosphate [cytosol]. Cobalt (Co+2) ABC transporter (periplasm), encoded by 314232_SAMN02436109_GCA_000152785_03020 and 314232_SAMN02436109_GCA_000152785_03021 and 314232_SAMN02436109_GCA_000152785_03022. Rhea 32779, 32780; MetaNetX MNXR96819.
- ATP [cytosol] + Co2+ [periplasm] + H2O [cytosol] => ADP [cytosol] + Co2+ [cytosol] + H+ [cytosol] + Phosphate [cytosol]. Cobalt II transport via ABC system periplasm I, encoded by 314232_SAMN02436109_GCA_000152785_03020 and 314232_SAMN02436109_GCA_000152785_03021 and 314232_SAMN02436109_GCA_000152785_03022. Rhea 32779, 32780; MetaNetX MNXR96862.
- Co2+ [cytosol] + H+ [periplasm] => Co2+ [periplasm] + H+ [cytosol]. Cobalt (Co+2) transport out via proton antiport (periplasm), encoded by 314232_SAMN02436109_GCA_000152785_02912. MetaNetX MNXR96820.
- H+ [periplasm] + Potassium [periplasm] => H+ [cytosol] + Potassium [cytosol]. Potassium transport in via proton symport (periplasm), encoded by 314232_SAMN02436109_GCA_000152785_00961 or (314232_SAMN02436109_GCA_000152785_00960 and 314232_SAMN02436109_GCA_000152785_00961) or (314232_SAMN02436109_GCA_000152785_00961 and 314232_SAMN02436109_GCA_000152785_01393). Rhea 28490, 28491; MetaNetX MNXR100951.
- H+ [periplasm] + Potassium [cytosol] => H+ [cytosol] + Potassium [periplasm]. Potassium transport out via proton antiport (periplasm), encoded by 314232_SAMN02436109_GCA_000152785_00492 or (314232_SAMN02436109_GCA_000152785_00769 and 314232_SAMN02436109_GCA_000152785_00771 and 314232_SAMN02436109_GCA_000152785_00772 and 314232_SAMN02436109_GCA_000152785_00773 and 314232_SAMN02436109_GCA_000152785_00774). Rhea 29467, 29468; MetaNetX MNXR100939.
- H+ [periplasm] + Nickel [cytosol] => H+ [cytosol] + Nickel [periplasm]. Nickle (Ni+2) transport out via proton antiport (periplasm), encoded by 314232_SAMN02436109_GCA_000152785_02912. MetaNetX MNXR101956.
- ATP [cytosol] + H2O [cytosol] + Nickel [periplasm] => ADP [cytosol] + H+ [cytosol] + Nickel [cytosol] + Phosphate [cytosol]. Nickel transport via ABC system (uptake, periplasm) (EC 3.6.3.24), encoded by 314232_SAMN02436109_GCA_000152785_00014 or 314232_SAMN02436109_GCA_000152785_00792 or (314232_SAMN02436109_GCA_000152785_00014 and 314232_SAMN02436109_GCA_000152785_02293) or (314232_SAMN02436109_GCA_000152785_00014 and 314232_SAMN02436109_GCA_000152785_02404) or (314232_SAMN02436109_GCA_000152785_03020 and 314232_SAMN02436109_GCA_000152785_03021 and 314232_SAMN02436109_GCA_000152785_03022). Rhea 15557, 15558; MetaNetX MNXR101959.
- H+ [periplasm] + Zinc [cytosol] => H+ [cytosol] + Zinc [periplasm]. Zinc (Zn+2) transport out via proton antiport (periplasm), encoded by 314232_SAMN02436109_GCA_000152785_02912. Rhea 28839, 28840; MetaNetX MNXR105278.
- ATP [cytosol] + H2O [cytosol] + Zinc [periplasm] => ADP [cytosol] + H+ [cytosol] + Phosphate [cytosol] + Zinc [cytosol]. Zinc (Zn+2) transport via ABC system (periplasm) (EC 3.6.3.5), encoded by 314232_SAMN02436109_GCA_000152785_00279 or 314232_SAMN02436109_GCA_000152785_00280 or 314232_SAMN02436109_GCA_000152785_01030 or (314232_SAMN02436109_GCA_000152785_00277 and 314232_SAMN02436109_GCA_000152785_00279) or (314232_SAMN02436109_GCA_000152785_00279 and 314232_SAMN02436109_GCA_000152785_00280). Rhea 29795, 29796; MetaNetX MNXR105281.